Exchange/demand reactions in Homo sapiens
Subsystem of blankName (saracardoso/Metabolic_Models), a genome-scale metabolic model of Homo sapiens. It holds 1497 reactions.

1. Transport of Myo-Inositol 1-Phosphate, Proton Symport (MAR10389)
   H+ [extracellular] + inositol-1-phosphate [extracellular] -> H+ [cytosol] + inositol-1-phosphate [cytosol]
   Evidence: PMID 8145081 Closed in the default model.

Boundary reactions, extracellular, closed by default: benzo[a]pyrene; naphthalene; aflatoxin B1; trichloroethene; bromobenzene; 7,12-dimethylbenz[a]anthracene; 1-nitronaphthalene; 1,1-dichloroethylene; 1,2-dibromoethane; chylomicron; SMCFA-blood-pool; heptylic acid; undecylic acid; NEFA blood pool in; VLDL; HDL; LDL; chylomicron remnant; VLDL remnant; HDL remnant; NEFA blood pool out; phospholipids extracellular pool; PNP; thiamin-P; heparan sulfate proteoglycan; chondroitin sulfate A (GalNAc4S-GlcA) proteoglycan; hyaluronan biosynthesis, precursor 1; LPL; chitin-component; 1-organyl-2-lyso-sn-glycero-3-phosphocholine; 10-formyl-THF-glu(5); 10-formyl-THF-glu(6); fatty acid pool; (24R)-24,25-dihydroxycalciol; 4-nitrocatechol; 4-hydroxy-tolbutamide; 4-nitrophenyl-sulfate; 5alpha-dihydrotestosterone-sulfate; pentaglutamyl-folate(DHF); pentaglutamyl-folate(THF); hexaglutamyl-folate(DHF); 6beta-hydroxytestosterone; hexaglutamyl-folate(THF); type III A glycolipid; type IIIAb; N-acetylglucosamine; acetylcholine; VI3NeuAc-nLc6Cer; 1-alkyl-2-lysoglycerol-3-phosphocholine; alpha-pinene-oxide; (+)-alpha-pinene; bilirubin-monoglucuronoside; coumarin; deoxyadenosine; digalactosylceramidesulfate; 2,6-dimethylheptanoyl-carnitine; deoxyribose; aflatoxin B1-exo-8,9-epoxide; ebastine; hydroxylated-ebastine; estrone-glucuronide; III3Fuc-nLc6Cer; glycolipid; fucacgalfucgalacglcgalgluside heparan sulfate; IV3NeuAc,III3Fuc-nLc4Cer; IV3Neu5Ac,III4Fuc-Lc4Cer; fucfuc132galacglcgal14acglcgalgluside heparan sulfate; fucfucfucgalacglcgal14acglcgalgluside heparan sulfate; lacto-N-fucopentaosyl-III-ceramide; fucgalfucgalacglcgalgluside heparan sulfate; fucosyl-galactosylgloboside; gal-glcnac-gal-globoside; galfuc12gal14acglcgalgluside heparan sulfate; galfucgalacglcgal14acglcgalgluside heparan sulfate; galgalfucfucgalacglcgalacglcgal14acglcgalgluside heparan sulfate; galgalgalthcrm heparan sulfate; GP1c; 4-hydroxy-17beta-estradiol; umbelliferone; 6-hydroxypaclitaxel; IDP; maltotriose; 3-mercaptolactate-cysteine-disulfide; nifedipine; hydroxy-nifedipine; hydroxide; (1R,2S)-naphthalene 1,2-oxide; perillyl alcohol; sphingosylphosphorylcholine; starch structure 1; starch structure 2; paclitaxel; tolbutamide; trehalose; 3,5,3-triiodothyronine-4-sulfate; testosterone sulfate; tyramine-O-sulfate; UTP; 12-hydroxydodecanoic acid; 14-hydroxytetradecanoic acid; 16-hydroxyhexadecanoic acid; 19-hydroxytestosterone; maltodecaose; phenylacetylglycine; itaconate; hyodeoxycholate; glycodeoxycholate; 4-nitrophenyl-phosphate; 5-L-gamma-glutamyl; G00086; N-acetyl-D-mannosamine; spermine dialdehyde; G00079; G00082; G00083; glcnac-alpha-1,4-core 2; eumelanin; core 5; core 7; core 8; 4-hydroxyretinoic acid; albumin; Fatty Acid 9-Cis-Retinol; ceramide-1P pool; (4Z,7Z,10Z,13Z,16Z)-DPA; Ley Glycolipid; glycogenin G4G7; Glycogen, Structure 4 (Glycogenin-1,6-{2[1,4-Glc], [1,4-Glc]}); Glycogen, Structure 5 (Glycogenin-2[1,4-Glc]); (6Z,9Z)-octadecadienoic acid; 2-lysolecithin pool; PE-LD pool; cholest-5-ene-3beta,7alpha,25-triol; 4-aminobutanal; 6-[(1S,2R)-1,2-dihydroxy-3-triphosphooxypropyl]-7,8-dihydropterin; CTP; dTMP; dTTP; isomaltose; 3-keto-beta-D-galactose; lactose-6-phosphate; gamma-glutamyl-beta-cyanoalanine; gamma-glutamyl-3-aminopropiononitrile; prostaglandin H2; prostaglandin I2; dTDP; L-3-cyanoalanine; antichymotrypsin; antitrypsin; apoA1.

Boundary reactions, extracellular, closed by default: fibrinogen; haptoglobin; plasminogen; prothrombin; prostaglandin B1; prostaglandin C1; prostaglandin C2; prostaglandin G2; malonyl-CoA; eicosanoyl-CoA; CoA; 3-oxodocosanoyl-CoA; spermine monoaldehyde; spermidine monoaldehyde 2; spermidine dialdehyde; hypothiocyanite; spermidine monoaldehyde 1; maltopentaose; beta-casomorphin; beta-casomorphin (1-6); neocasomorphin; neocasomorphin (1-5); apelin-13; apelin-(1-12); maltoheptaose; maltononaose; kinetensin; kinetensin 1-7; kinetensin 1-8; neuromedin N; neuromedin N(1-4); kinetensin 1-3; kinetensin 4-8; N-acetyl-seryl-aspartyl-lysyl-proline; N-acetyl-seryl-aspartate; lysyl-proline; UDP-galactose; D-galactosyl-N-acylsphingosine; alloxan; alpha-CEHC-glucuronide; 3-carboxy-alpha-chromanol; Malonyl Carnitine; Lauroyl Carnitine; Tetradecadienoyl Carnitine; Beta-Glucans; Beta Glucan-Glycocholate Complex; Beta Glucan-Taurocholic Acid Complex; Beta Glucan-Taurodeoxycholic Acid Complex; Gums; Guar Gum-Deoxyxholic Acid Complex; Guar Gum-Glycocholate Complex; Guar Gum-Taurocholic Acid Complex; Leucyl-Glycine; Pectin; Pectin-Deoxycholic Acid Complex; Pectin-Glycocholate Complex; Pectin-Taurocholic Acid Complex; Psyllium; Psillium-Glycocholic Acid Complex; Psyllium-Taurocholic Acid Complex; Psyllium-Taurodeoxycholic Acid Complex; S-Sulfo-L-Cysteine; cysteamine; dephospho-CoA; hypotaurine; phosphopantetheine; pantetheine; 5-methylthioadenosine; AICAR; N-carbamoyl-L-aspartate; 3-ureidopropionate; dCMP; xanthosine-5-phosphate; nicotinate ribonucleotide; orotidine-5-phosphate; 3-Methyl-Thio-Propionate; 2-oxoadipate; 3-ureidoisobutyrate; 5(S)-HPETE; Acetyl-L-Lysine; Acetyl-Threonine; 2-Hydroxyadipic Acid; 19-Hydroxyandrost-4-Ene-3,17-Dione; N-acetylmethionine; lipoxin B4; N-acetyl-L-alanine; N-acetyl-L-asparagine; 5,12,20-TriHETE; N-formimino-L-glutamate; 20-COOH-LTB4; 20-OH-LTB4; inositol-1-phosphate; N-acetyl-L-aspartate; N-(omega)-hydroxyarginine; saccharopine; Cia-5,8, Tetradecadienoic Acid; threonate; 10-HETE; 1-Vaccenoyl-Cholesterol, Cholesterol-Ester (18:1, Delta 11); 1-Linoleoyl-Cholesterol, Cholesterol-Ester (18:2, Delta 9, 12); 1-Gamma-Linolenoyl-Cholesterol, Cholesterol-Ester (18:3, Delta 6, 9, 12); Cholesteryl Arachidonate, Cholesterol-Ester (20:4, Delta 5,8,11,14); 1-Timnodnoyl-Cholesterol, Cholesterol-Ester (20:5, Delta 5,8,11,14,17); Cholesteryl Docosahexanoate, Cholesterol-Ester (22:6, Delta 4,7,10,13,16,19); Acetyl Isoleucine (Chemspider Id: 9964364); N-Acetylleucine; Acetylhomoserine; Phenylacetylglycine_phacgly; N-acetyl-L-glutamate; Glycerol 2-Phosphate; L-cysteate; OAA; Phenyllactate; P-Cresol; P-Cresol Sulfate; Alanyl-Arginyl-Cysteine; Alanyl-Arginyl-Glycine; Alanyl-Asparaginyl-Leucine; Alanyl-Glycyl-Lysine; Alanyl-Histidyl-Alanine; Alanyl-Lysine-Threonine; Arginyl-Alanyl-Alanine; Arginyl-Alanine-Phenylalanine; Arginyl-Alanyl-Threonine; Arginyl-Arginine; Arginyl-Arginyl-Lysine; Arginyl-Arginyl-Metheonine; Arginyl-Cystinyl-Glycine; Arginyl-Cystinyl-Serine; Arginyl-Glutamyl-Glutamate; Arginyl-Glutamyl-Proline; Arginyl-Glycyl-Glycine; Arginyl-Histidyl-Threonine; Arginyl-Leucyl-Phenylalanine; Arginyl-Lysyl-Aspartate; Arginyl-Phenylalanine-Arginine; Arginyl-Prolyl-Methionine; Arginyl-Prolyl-Threonine; Arginyl-Seryl-Serine; Argtyrval; Arginyl-Valyl-Cysteine; Arginyl-Valyl-Tryptophan; Asparaginyl-Asparaginyl-Arginine; Asparaginyl-Cysteinyl-Cysteine; Asparaginyl-Methionyl-Proline; Asparaginyl-Phenylalanyl-Aspartate; Asparaginyl-Phenylalanyl-Cysteine; Asparaginyl-Tyrosyl-Glycine; Asparaginyl-Tyrosyl-Phenylalanine; Asparaginyl-Tyrosyl-Threonine.

Boundary reactions, extracellular, closed by default: Asparaginyl-Alanyl-Arginine; Aspartyl-Asparaginyl-Glutamate; Aspartyl-Glutamate; Aspartyl-Glutamyl-Proline; Aspartyl-Glutamyl-Tryptophan; Aspartyl-Histidyl-Cysteine; Aspartyl-Histidyl-Proline; Aspartyl-Lysyl-Glutamate; Aspartyl-Lysyl-Histidine; Aspartyl-Methionyl-Aspartate; Aspartyl-Prolyl-Lysine; Aspartyl-Valyl-Asparagine; Cystyl-Asparaginyl-Methionine; Cystyl-Aspartyl-Phenylalanine; Cystyl-Cysteine; Cystyl-Glutaminyl-Methionine; Cystyl-Glutamyl-Histidine; Cystyl-Glutamyl-Tryptophan; Cystyl-Leucyl-Threonine; Cystyl-Seryl-Methionine; Cystyl-Tyrosyl-Asparagine; Glutaminyl-Asparaginyl-Glutamine; Glutaminyl-Histidyl-Histidine; Glutaminyl-Histidyl-Lysine; Glutaminyl-Lysyl-Lysine; Glutaminyl-Lysyl-Tryptophan; Glutaminyl-Prolyl-Glutamate; Glutaminyl-Tryptophanyl-Glutamate; Glutaminyl-Tyrosyl-Leucine; Glutaminyl-Arginyl-Leucine; Glutaminyl-Asparaginyl-Leucine; Glutamyl-Glutamate; Glutamyl-Isoleucyl-Lysine; Glutamyl-Leucine; Glutamyl-Methionine; Glutamyl-Methioninyl-Histidine; Glutamyl-Threonine; Glutamyl-Threonyl-Lysine; Glutamyl-Tryptophanyl-Alanine; Glycyl-Histidyl-Asparagine; Glycyl-Histidyl-Lysine; Glycyl-Lysyl-Cysteine; Glycyl-Lysyl-Phenylalanine; Glycyl-Tyrosyl-Lysine; Glycyl-Valyl-Histidine; Histidyl-Arginyl-Cysteine; Histidyl-Arginyl-Serine; Histidyl-Aspartate; Histidyl-Cystyl-Cysteine; Histidyl-Glutaminyl-Alanine; Histidyl-Glutamate; Histidyl-Glutamyl-Glutamine; Histidyl-Lysyl-Lysine; Histidyl-Histidyl-Lysine; Histidyl-Lysyl-Alanine; Histidyl-Lysyl-Glutamate; Histidyl-Lysyl-Isoleucine; Histidyl-Lysyl-Threonine; Histidyl-Lysyl-Valine; Histidyl-Methionine; Histidyl-Methionyl-Glutamine; Histidyl-Phenylalanyl-Arginine; Histidyl-Prolyl-Lysine; Histidyl-Tryptophanyl-Histidine; Isoleucyl-Arginyl-Isoleucine; Isoleucyl-Asparaginyl-Histidine; Isolecyl-Aspartate; Isolecyl-Glutaminyl-Glutamate; Isolecyl-Glycyl-Arginine; Isolecyl-Prolyl-Lysine; Isolecyl-Seryl-Arginine; Isolecyl-Tryptophanyl-Tyrosine; Leucyl-Alanyl-Arginine; Leucyl-Asparaginyl-Aspartate; Leucyl-Aspartyl-Lysine; Leucyl-Leucyl-Tryptophan; Leucyl-Proline; Leucyl-Prolyl-Arginine; Leucyl-Seryl-Tryptophan; Leucyl-Tryptophan; Leucyl-Tryptophanyl-Arginine; Leucyl-Tyrosyl-Tyrosine; Leucyl-Valine; Lysyl-Arginyl-Leucine; Lysyl-Cysteinyl-Histidine; Lysyl-Glutaminyl-Phenylalanine; Lysyl-Glutamyl-Glutamate; Lysyl-Lysyl-Lysine; Lysyl-Phenylalanyl-Isoleucine; Lysyl-Tryptophanyl-Arginine; Lysyl-Tyrosyl-Isoleucine; Lysyl-Valyl-Phenylalanine; Lysyl-Valyl-Tryptophan; Methionyl-Arginyl-Leucine; Methionyl-Asparaginyl-Tyrosine; Methionyl-Glutaminyl-Tyrosine; Methionyl-Glycyl-Arginine; Methionyl-Histidyl-Lysine; Methionyl-Methionyl-Isoleucine; Methionyl-Phenylalanyl-Arginine; Methionyl-Tryptophanyl-Phenylalanine; Phenylalanyl-Asparaginyl-Methionine; Phenylalanyl-Aspartate; Phenylalanyl-Glutaminyl-Phenylalanine; Phenylalanyl-Leucine; Phenylalanyl-Leucyl-Aspartate; Phenylalanyl-Leucyl-Histidine; Phenylalanyl-Lysyl-Alanine; Phenylalanyl-Lysyl-Proline; Phenylalanyl-Phenylalanine; Phenylalanyl-Phenylalaninyl-Asparagine; Phenylalanyl-Phenylalaninyl-Threonine; Phenylalanyl-Prolyl-Arginine; Phenylalanyl-Seryl-Tryptophan; Phenylalanyl-Threonyl-Lysine; Phenylalanyl-Tryptophanyl-Leucine; Phenylalanyl-Tyrosine; Phenylalanyl-Tyrosinyl-Glutamine; Phenylalanyl-Tyrosinyl-Lysine; Prolyl-Arginyl-Aspartate; Prolyl-Arginyl-Cysteine; Prolyl-Asparaginyl-Cysteine; Prolyl-Cysteine; Prolyl-Glutaminyl-Proline; Prolyl-Glutamatsyl-Lysine; Prolyl-Histidine; Prolyl-Histidyl-Tyrosine; Prolyl-Leucyl-Arginine; Prolyl-Lysyl-Proline; Prolyl-Phenylalanine; Prolyl-Prolyl-Arginine; Prolyl-Prolyl-Proline; Prolyl-Tryptophanyl-Lysine; Prolyl-Tryptophanyl-Threonine; Prolyl-Valyl-Glutamine; Seryl-Arginyl-Alanine; Seryl-Arginyl-Tryptophan; Seryl-Cysteinyl-Arginine; Seryl-Glycyl-Glutamate; Seryl-Lysyl-Histidine; Seryl-Phenylalanyl-Lysine; Seryl-Tryptophanyl-Histidine; Threonyl-Arginyl-Tyrosine; Threonyl-Asparaginyl-Tyrosine; Threonyl-Glutaminyl-Glutamate; Threonyl-Glutaminyl-Tyrosine; Threonyl-Histidinyl-Histidine; Threonyl-Isoleucyl-Arginine; Threonyl-Methionyl-Arginine; Threonyl-Phenylalanyl-Arginine.

Boundary reactions, extracellular, closed by default: Threonyl-Seryl-Arginine; Threonyl-Threonyl-Arginine; Threonyl-Tyrosyl-Methionine; Tryptophanyl-Alanyl-Proline; Tryptophanyl-Arginyl-Alanine; Tryptophanyl-Aspartyl-Aspartate; Tryptophanyl-Glutaminyl-Glutamine; Tryptophanyl-Glutamyl-Glycine; Tryptophanyl-Glutamyl-Leucine; Tryptophanyl-Glutamyl-Proline; Tryptophanyl-Glutamyl-Tyrosine; Tryptophanyl-Glycyl-Leucine; Tryptophanyl-Glycyl-Phenylalanine; Tryptophanyl-Glycyl-Valine; Tryptophanyl-Histidyl-Methionine; Tryptophanyl-Isoleucyl-Lysine; Tryptophanyl-Isoleucyl-Tryptophan; Tryptophanyl-Leucyl-Valine; Tryptophanyl-Lysine; Tryptophanyl-Methionyl-Arginine; Tryptophanyl-Methionyl-Valine; Tryptophanyl-Phenylalanine; Tryptophanyl-Prolyl-Glycine; Tryptophanyl-Prolyl-Leucine; Tryptophanyl-Prolyl-Valine; Tryptophanyl-Seryl-Tyrosine; Tryptophanyl-Threonyl-Glutamate; Tryptophanyl-Threonyl-Isoleucine; Tryptophanyl-Threonyl-Tyrosine; Tryptophanyl-Tyrosyl-Glutamine; Tryptophanyl-Tyrosyl-Tyrosine; Tryptophanyl-Valyl-Aspartate; Tyrosyl-Alanine; Tyrosyl-Alaninyl-Phenylalanine; Tyrosyl-Arginyl-Glutamate; Tyrosyl-Arginyl-Serine; Tyrosyl-Aspartyl-Arginine; Tyrosyl-Cysteinyl-Glycine; Tyrosyl-Cysteinyl-Threonine; Tyrosyl-Glutamate; Tyrosyl-Leucyl-Arginine; Tyrosyl-Phenylalanyl-Tyrosine; Tyrosyl-Threonine; Tyrosyl-Tryptophanyl-Phenylalanine; Tyrosyl-Tyrosine; Tyrosyl-Valyl-Methionine; Valyl-Arginyl-Glycine; Valyl-Histidyl-Asparagine; Valyl-Leucyl-Phenylalanine; Valyl-Lysyl-Tyrosine; Valyl-Phenylalanyl-Arginine; Valyl-Prolyl-Tryptophan; Valyl-Seryl-Arginine; Valyl-Tryptophanyl-Phenylalanine; Valyl-Tryptophanyl-Valine; Valyl-Valine; Tryptophanyl-Glycyl-Aspartate; Hexanoate (N-C6:0); core 4; glcnac-alpha-1,4-core 1; de-Fuc form of PA6 (wo peptide linkage); creatine-phosphate; cis-aconitate; glycogenin G4G4; 5beta-cholestane-3alpha,7alpha,26-triol; 7alpha,12alpha-dihydroxycholest-4-en-3-one; Glycylleucine; Glycyl-Phenylalanine; D-glucarate; maltohexaose; 2-methylbutyrylglycine; 3-methylcrotonoylglycine; N-Acetyl-Tyrosine; Vanil-Lactate; N-Acetylvanilalanine; 2-Hydroxy-3-Methyl-Valerate; 2-Methyl-3-Hydroxy-Butyrate; 3-Methyl-Glutaconate; 3-Methyl-Glutarate; Propionyl-Glycine; Mevalonate-Lactone; Tiglyl Glycine; Glutaconate; 3-Hydroxyisovaleric Acid; 5-Hydroxyhexanoic Acid; 7-Hydroxy-Octanoate; Ethylmalonic Acid; Hexanoyl-Glycine; Methyl-Succinate; Suberyl-Glycine; 7Z,10Z-Hexadecadienoic Acid; (Z,Z,Z)-7,10,13-Hexadecatrienoic Acid; Trans-Delta-2-Heptadecanoic Acid; Trans,Cis,Cis-2,11,14-Eicosatrienoic Acid; 5,8,11,14,17-Eicosapentenoic Acid; isobutyrylglycine; succinate semialdehyde; cholesterol-ester-palm; tryptamine; S-adenosylmethioninamine; apoB100; apoC1; apoC2; apoC3; apoE; 4-S-Glutathionyl-5,6-Dihydroxyindoline; 5-S-Cysteinyldopamine; 6,7-dihydroxy-1,2,3,4-tetrahydroisoquinoline; 1,2-dehydrosalsolinol; GD2; GD1a; 5-S-Cysteinylglycine Dopa; 5-S-cysteinyldopa; Ganglioside Gm1; GM1b; GD1b; GT1b; 3-Dehydrochenodeoxychollyc acid; 7oxo-3alpha-hydroxy-5beta-cholan-24-oic acid; 3-Dehydrocholic acid; 3oxo-7alpha,12alpha-Dihydroxy-5beta-cholan-24-oic acid; 3-dehydro-Deoxycholate; 3-dehydro-Lithocholate; Cholic acid-24glucuronide, CA-24G; Cholic acid 3-sulfate; Chenodeoxycholic acid-24glucuronide, CDCA-24G; Chenodeoxycholic acid-3glucuronide, CDCA-3G; Deoxycholic acid-24glucuronide, CDA-24G; Deoxycholic acid-3glucuronide, CDA-3G; Deoxycholic acid 3-sulfate; Glycocholic acid 3-sulfate; Glycochenodeoxycholic acid 3-sulfate; Glycodeoxycholic acid 3-sulfate; Glycoursodeoxycholic acid 3-sulfate; Hyocholic acid-24glucuronide, HCA-24G; Hyocholic acid-6glucuronide, HCA-6G; Hyodeoxycholic acid-24glucuronide, HDCA-24G; Hyodeoxycholic acid-6glucuronide, HDCA-6G; Hyocholic acid; gamma-Muricholate; Lithocholic acid-24glucuronide, CDCA-24G; Lithocholic acid-3glucuronide, CDCA-3G; Lithocholic acid 3-sulfate; Taurocholic acid 3-sulfate; Taurochenodeoxycholic acid 3-sulfate; Taurodeoxycholic acid 3-sulfate; Taurohyocholic acid; N-(3alpha,6alpha,7alpha-Trihydroxy-5beta-cholan-24-oyl)taurine; Tauroursodeoxycholic acid 3-sulfate; 13,31-O-Didesmethyl-tacrolimus; 13-O-desmethyl tacrolimus, 13-DMT or M-I; 13,15-O-didesmethyl tacrolimus; 15,31-O-Didesmethyl-tacrolimus; 15-DMT or M-III, 15-O-desmethyl tacrolimus.

Boundary reactions, extracellular, closed by default: 1-hydroxy S-ibuprofen; 1-hydroxy S-ibuprofen-glucuronide; 1'-OH-midazolam-glucuronide; 1'-OH-midazolam; 2-hydroxy-atorvastatin-acyl-glucuronide; 2-hydroxy-atorvastatin-lactone / ortho-hydroxy-atorvastatin lactone; 2-hydroxy-R-ibuprofen; 2-hydroxy-S-ibuprofen; 2-hydroxy S-ibuprofen-glucuronide; 31-DMT or M-II, 31-O-desmethyl tacrolimus; 3'-alpha,5'beta-dihydroxy-pravastatin / 3'-alpha5'beta6'beta-trihydroxy pravastatin; 3',5'-dihydrodiol-simvastatin-lactone form; 3-hydroxy R-ibuprofen; 3-hydroxy S-ibuprofen; 3-hydroxy S-ibuprofen-glucuronide; 3'-hydroxy-simvastatin-acid form; 3-alpha-iso-pravastatin; 3-hydroxy-acetaminophen; 4-beta-OH-gliclazide; 4-OH-midazolam-glucuronide; 4-OH-midazolam; 3-keto-5,6,-dihydroxy-pravastatin; 5,6-epoxy-3-alpha-iso-pravastatin; 5-hydroxy-fluvastatin; 5-hydroxy-fluvastatin-glucuronide; 6-alpha-OH-gliclazide; 6-beta-OH-gliclazide; 6-beta-OH-gliclazide-glucuronide; 6'-beta-carboxy-simvastatin-acid form; 6-epipravastatin; 6'-beta-hydroxy-methyl-simvastatin-acid form; 6'-beta-hydroxy simvastatin acid; 6-hydroxy-fluvastatin; 6-hydroxy-fluvastatin-glucuronide; 7-alpha-OH-gliclazide; 7-beta-OH-gliclazide; 7-beta-OH-gliclazide-glucuronide; 7-hydroxy-3-alpha-iso-pravastatin; acetaminophen/paracetamol; Acetaminophen glucuronide; acetaminophen-glutathione-conjugate; AM1A4N (cyclosporine); AM1Ac (cyclosporine); AM1A (cyclosporine); AM1AL (cyclosporine); AM1c4N9 (cyclosporine); AM1c9 (cyclosporine); AM1c (cyclosporine); AM1c-glucuronide (cyclosporine); AM1 (cyclosporine); AM4N9 (cyclosporine); AM4N (cyclosporine); R-carboxy ibuprofen; S-carboxy ibuprofen; S-carboxy ibuprofen glucuronide; carboxy-gliclazide; cerivastatin; cerivastatin-M1; cerivastatin-M23; cerivastatin-M24; cyclosporine-sulphate; cysteine-conjugate-acetaminophen; deoxy-fluvastatin-dinor; N-desisopropyl-fluvastatin; dehydro-gliclazide; 31-O-Desmethyl,19-Hydroxy,37, 39-Epoxy-tacrolimus; fluvastatin; des-isopropyl-dihydro-fluvastatin-tetranor; des-isopropyl-dihydro-fluvastatin-tetranor-glucuronide; glucuronide-conjugate of 3-methoxy-acetaminophen; Gliclazide; glucuronide-thiomethyl-acetaminophen conjugate; ibuprofen-S; ibuprofen acyl glucuronide; Losartan-E3174/ losartan-M6; Losartan; Losartan-N1-glucuronide; Losartan-M1; Losartan-M2; Losartan-M4 (glucuronide derivative); Losartan-M5; Losartan-N2-glucuronide / Losartan-M7; Midazolam-glucuronide; acetaminophen-mercapturate-conjugate/N-acetyl-cysteine-acetaminophen; Methyl-hydroxy-gliclazide; lactone form of nifedipine; Nitropyridine metabolite of nifedipine; oxypurinol-1-riboside; oxypurinol-7-riboside; des-isoproylpropionic-acid-fluvastatin; pitavastatin-lactone; pravastatin glucuronide; sulphate-conjugate-3-methoxy-acetaminophen; simvastatin lactone form; simvastatin dihydroxy acid form; sulphate-conjugate of thiomethyl-acetaminophen; sulphate-conjugate-acetaminophen; threo-isomer of fluvastain; trans-lactone-fluvastatin; Torasemide; Torasemide-M1; Torasemide-M3; Torasemide-M5; triol metabolite of pravastatin; thiomethyl-sulphoxide-acetaminophen-glucuronide; thiomethyl-sulphoxide-acetaminophen-sulphate; 1-alpha,25-dihydroxyvitamin D2; 1,2-diacylglycerol-chylomicron pool; 1,2-diacylglycerol-VLDL pool; fatty acid-uptake pool; (7Z)-tetradecenoic acid; bile-PC pool; carbonate; 20-hydroxy-arachidonate; xenobiotics; 1,2-diacylglycerol-LD-PC pool; N-formyl-L-glutamate; dehydrocholic acid; omega-muricholic acid; taurohyocholic acid; glycohyocholic acid; glycohyodeoxycholic acid; glycodehydrocholic acid; hyocholic acid; tauro-omega-muricholic acid; taurodehydrocholic acid; tauro-hyodeoxycholic acid.

Boundary reactions, extracellular, both ways: 4-(n-nitrosomethylamino)-1-(3-pyridyl)-1-butanone; TAG-extraction; propanoate; butyrate; valeric acid; hexanoic acid; octanoic acid; nonanoic acid; decanoic acid; glucose; linoleate; linolenate; phytanic acid; histidine; isoleucine; leucine; lysine; methionine; phenylalanine; threonine; tryptophan; valine; H2O; O2; LDL remnant; CO2; alanine; asparagine; glutamine; tyrosine; cysteine; arginine; glycine; proline; serine; aspartate; glutamate; Pi; NH3; sulfate; urate; Fe2+; HCO3-; H+; choline; ethanolamine; glycerol; acetate; ornithine; sulfite; methylimidazoleacetic acid; 4-aminobutyrate; dopamine; noradrenaline; 5-hydroxy-L-tryptophan; adrenaline; Fe3+; D-aspartate; D-alanine; ethanol; 5-formyl-THF; lactose; H2S; 1-methylnicotinamide; thiamin-PPP; heme; dihydroneopterin; biotin; biocytin; keratan sulfate I; keratan sulfate I, degradation product 1; keratan sulfate II (core 2-linked); keratan sulfate II (core 4-linked); chondroitin sulfate B - dermatan sulfate (IdoA2S-GalNAc4S) proteoglycan; chondroitin sulfate C (GalNAc6S-GlcA) proteoglycan; chondroitin sulfate D (GlcNAc6S-GlcA2S) proteoglycan; chondroitin sulfate E (GalNAc4,6diS-GlcA) proteoglycan; hyaluronate; de-Fuc form of PA6; PA6; n2m2nmasn; sialyl-Tn antigen; disialyl-T antigen; estradiol-17beta 3-glucuronide; sarcosine; acetoacetate; pyruvate; (R)-3-hydroxybutanoate; L-lactate; D-lactate; mannose; xylitol; fructose; galactose; ADP-ribose; nicotinate; riboflavin; pyridoxine; pantothenate; folate; retinol; iodide; nitrite; chloride; alpha-tocopherol; alpha-tocotrienol; gamma-tocopherol; gamma-tocotrienol; ITP; dITP; ascorbate; thiamin; hydrogen-cyanide; homoserine; leukotriene F4; oxalate; lipoic acid; glucosamine; selenate; 2-acetyl-1-alkyl-sn-glycero-3-phosphocholine; citrulline; D-xylose; glycophosphatidylinositol-(GPI)-anchored-protein-precursor; 10-formyl-THF; 10-formyl-THF-glu(7); 13-cis-retinoyl-glucuronide; 24R,25-dihyoxyvitamin D2; 25-hydroxyvitamin D2; calcidiol; 2-hydroxybutyrate; 2-methylcitrate; 3,4-dihydroxyphenylethyleneglycol; L-dopa; cGMP; L-3-amino-isobutanoate; D-3-amino-isobutanoate; 4-hydroxy-debrisoquine; 4-hydroxyphenylacetate; isocaproic-aldehyde; 4-pyridoxate; 5-alpha-dihydrotestosterone; 5alpha-dihydrotestosterone-glucuronide; 5-hydroxy-omeprazole; 5-methyl-THF; heptaglutamyl-folate(DHF); heptaglutamyl-folate(THF); L-arabitol; acetaldehyde; acetone; sialyl(1,3)-sialyl(2,6)-galactosylgloboside.

Boundary reactions, extracellular, both ways: sialyl(2,3)-sialyl(2,6)-galactosylgloboside; 3,8-LD1; disialylgalactosylgloboside; adenine; adenosine; ADP; ADP-ribose-2-phosphate; etiocholan-3alpha-ol-17-one 3-glucuronide; AKG; beta-alanine; aldosterone; AMP; androsterone; androsterone-glucuronide; antipyrine; 20alpha-hydroxy-4-pregnen-3-one; aquacob(III)alamin; L-arabinose; bilirubin-bisglucuronoside; bilirubin; cAMP; beta-carotene; (-)-trans-carveol; cys-gly; cholate; glycocholate; taurocholate; glycochenodeoxycholate; taurochenodeoxycholate; cholesterol; citrate; CMP; CO; creatine; cytosine; L-carnitine; cortisol; corticosterone; cytidine; deoxycytidine; debrisoquin; deoxyguanosine; dehydroascorbic acid; dehydroepiandrosterone sulfate; dihydrofolate; deoxyinosine; edaravone; dopamine-3-O-sulfate; deoxyuridine; estradiol-17beta; 16-glucuronide-estriol; estrone 3-sulfate; formate; fucfucfucgalacglc13galacglcgal14acglcgalgluside heparan sulfate; 6-deoxy-L-galactose; globoside; GD1beta; (5-L-glutamyl)-L-amino acid; GD1c; GDP; betaine; glycerate; GMP; GP1calpha; GQ1b; GQ1balpha; guanosine; GT1a; GSSG; GSH; GTP; guanine; H2O2; hypoxanthine; IMP; inositol; inosine; cystine; leukotriene A4; leukotriene B4; leukotriene C4; LTD4; leukotriene E4; limonene; maltose; methanol; L-metanephrine; methylglyoxal; NAD+; NADP+; nicotinamide; NO; norepinephrine sulfate; O2-; 9-O-acetylated-GD3; 9-O-acetylated-GT3; omeprazole; [protein]-L-lysine; phenylacetylglutamine; progesterone; prostaglandin D2; prostaglandin E1; prostaglandin E2; prostaglandin F2alpha; pyridoxamine; pyridoxal; ribitol; retinoate; retinoyl-glucuronide; ribose; (S)-3-sulfolactate; sphinganine-1-phosphate; sphingosine-1-phosphate; serotonin; succinate; sucrose; D-tagatose; taurine; thiocyanate; THF; thymine; thymidine; thyroxine; triiodothyronine; testosterone; testosterone glucuronide; thiosulfate; thromboxane A2; UDP; UMP; uracil; urea; uridine; vitamin D2; vitamin D3; galactosylglycerol; XTP; estriol; etiocholanolone; D-ornithine; D-arginine; ADP-glucose; ADP-mannose; D-ribulose; creatinine; glucose-1,6-bisphosphate; L-iduronic acid; agmatine; D-glucitol; G00022.

Boundary reactions, extracellular, both ways: G00032; orotate; pyridoxal-phosphate; xanthurenate; homovanillate; G00040; V3(NeuAc)2-Gb5Cer; n5m2masn; coproporphyrin I; coproporphyrin III; gpi_sig; dgpi_prot heparan sulfate; dem2emgacpail_prot heparan sulfate; 3-deoxy-D-glycero-D-galacto-2-nonulosonic acid; mem2emgacpail_prot heparan sulfate; m3gacpail_prot heparan sulfate; spermine; dolichol; glycogen; adrenic acid; eicosanoate; arachidonate; ATP; DPA; DHA; 1,2-diacylglycerol-LD-TAG pool; dihomo-gamma-linolenate; omega-3-arachidonic acid; elaidate; Leb Glycolipid; (S)-Glycerate; palmitate; palmitolate; cerotic acid; histamine; margaric acid; lignocerate; gamma-linolenate; 1-acylglycerol-3P pool; nervonic acid; stearate; oleate; PC-LD pool; PG-CL pool; Phytanate; PS-LD pool; pentadecylic acid; retinyl-ester; stearidonic acid; TAG-VLDL pool; (6Z,9Z,12Z,15Z,18Z,21Z)-THA; (9Z,12Z,15Z,18Z,21Z)-TPA; (6Z,9Z,12Z,15Z,18Z)-TPA; (9Z,12Z,15Z,18Z)-TTA; EPA; myristic acid; cis-vaccenic acid; cholesterol-ester pool; cholest-5-ene-3beta,7alpha,24(S)-triol; cholest-5-ene-3beta,7alpha,27-triol; dGMP; dGTP; glycerone; DHAP; FAD; formaldehyde; glucose-1-phosphate; 3-ketolactose; uroporphyrinogen I; coproporphyrinogen I; GM2; GM1; PRPP; UDP-glucose; CDP; MAM00186s; chitobiose; Chenodeoxycholate; taurolithocholate; glycolithocholate; tauroursodeoxycholate; glycoursodeoxycholate; sulfochenodeoxycholate; lithocholate; ursodeoxycholate; sulfoglycolithocholate; sulfotaurolithocholate; reverse triiodthyronine; prostaglandin A1; prostaglandin A2; prostaglandin B2; prostaglandin E3; prostaglandin F1alpha; Cyanosulfurous Acid Anion; Cyanate; 2,3-cyclic-UMP; 3-UMP; hypochlorite; nitryl-chloride; gamma-CEHC-glucuronide; gamma-carboxyethyl-hydroxychroman; ceramide pool; hepoxilin A3; 3-Hydroxy Butyryl Carnitine; 3-Hydroxydodecanoylcarnitine; 3-Hydroxydecanoylcarnitine; 3-Hydroxyhexadecenoylcarnitine; 3-Hydroxyhexadecanoylcarnitine; 3-Hydroxy-Isovaleryl Carnitine; 3-Hydroxyoctadecadienoylcarnitine; 3-Hydroxyoctadecanoyl Carnitine; 3-Hydroxy-Tetradecanoyl Carnitine; 3-Hydroxy Tetradecenoyl-7-Carnitine; 3-Hydroxy Trans7,10-Hexadecadienoyl Carnitine; 3-Hydroxy Trans5,8Tetradecadienoyl Carnitine; Decanoyl Carnitine; Sebacoyl Carnitine; Dodecanedioyl Carnitine; Hexadecanedioic Acid Mono-L-Carnitine Ester; O-butanoylcarnitine; Succinyl Carnitine; Tiglyl Carnitine; Glutaryl Carnitine; Hexanoyl Carnitine; Adipoyl Carnitine; L-octanoylcarnitine; Suberyl Carnitine; cis-erucic acid; behenic acid; Docosanedioicacid; Isovaleryl Carnitine; trans-4-hydroxy-L-proline; D-alanyl-D-alanine; carnosine; 3alpha,12alpha-dihydroxy-5beta-cholanate; Glycyl-Glycine; Glycylsarcosine; Leucylleucine; taurodeoxycholate; FMN; ubiquinone; ubiquinol; 4-hydroxyphenylpyruvate; 3-methyl-2-oxobutyrate; 2-oxo-3-methylvalerate; 4-methyl-2-oxopentanoate; 5-oxoproline; SAH; anthranilate; 2-phospho-D-glycerate.

Boundary reactions, extracellular, both ways: 5-hydroxyindoleacetate; phosphocholine; L-cystathionine; dimethylglycine; ethanolamine-phosphate; sn-glycerol-3-PC; glyceraldehyde; guanidinoacetate; homocysteine; isocitrate; 4-hydroxy-2-quinolinecarboxylic acid; L-2-aminoadipate; kynurenine; PEP; quinolinate; xanthosine; 3-phospho-D-glycerate; 3-hydroxyanthranilate; UDP-glucuronate; 3-hydroxy-L-kynurenine; sn-glycerol-3-phosphate; argininosuccinate; O-acetylcarnitine; O-propanoylcarnitine; (6Z,9Z)-octadecadienoylcarnitine; octadecenoylcarnitine(5); stearoylcarnitine; L-palmitoylcarnitine; palmitoleoyl-carnitine; 8,9-EET; 12(S)-HPETE; 15(S)-HPETE; 15-Keto-Prostaglandin F2A; 21-hydroxypregnenolone; 4-hydroxyphenyllactate; 3-hydroxyisobutyrate; hydracrylate; 3-(3-Hydroxy-Phenyl)Propionate Hydroxy Derivative Glucuronide; 3-Methylhistidine; 4-acetamidobutanoate; gamma-butyrobetaine; dihydrothymine; 5,6-Dihydrouracil; provitamin D3; Acetyl-Glycine; N-acetylornithine; Adipic Acid; SAM; biliverdin; (S)-2-aminobutanoate; 13(S)-HPODE; 5(S)-HETE; prostaglandin J2; lipoxin A4; anandamide; 5,6-EET; 11,12-EET; 14,15-EET; 9(10)-EpOME; 12(13)-EpOME; 6-oxo-prostaglandin F1alpha; beta-hydroxy-beta-methylbutyrate; 3-O-methyldopa; 6-trans-LTB4; 15(S)-HETrE; 15-deoxy-PGD2; androsterone sulfate; 15(S)-HEPE; leukotriene B5; 14,15-DiHETE; cortisone; Dodecanedioic Acid; (9E)-octadecenoylcarnitine; methylmalonate; Hexadecanediocacid; homogentisate; homocarnosine; Homocitrulline; hexanoyl-CoA; linoleic-carnitine; L-pipecolate; (R)-mevalonate; L-hydroxylysine; Sebacicacid; Suberic Acid; N6,N6,N6-trimethyl-L-lysine; tetradecenoylcarnitine(5); thromboxane B2; urocanate; 3-(3-Hydroxy-Phenyl)Propionate; 3-methoxytyramine; 5-aminolevulinate; D-Arabitol; allantoin; cis-gondoic acid; lauric acid; glycolate; phenylacetate; 3-phosphoserine; (9E)-tetradecenoic acid; hippurate; benzoate; normetanephrine; 16alpha-hydroxyestrone; retinal; maltotetraose; L-Prolinylglycine; dihydrobiopterin; tetrahydrobiopterin; SM pool; L-Homocystine; F1alpha; N-acetylgalactosamine; N-acetylneuraminate; azelaic acid; O-methylhippurate; 3alpha,7alpha-dihydroxy-5beta-cholestanate; 3alpha,7alpha,12alpha-trihydroxy-5beta-cholestanate; 7alpha-hydroxycholest-4-en-3-one; 7-Ketolithocholate; 2-oxobutyrate; D-gluconic acid; fumarate; Glycylproline; malate; PPi; indoleacetate; NH4+; galactitol; glucuronate; putrescine; spermidine; xanthine; 4-hydroxybenzoate; 3,4-dihydroxyphenylacetate; phenylpyruvate; tyramine; 2-hydroxyphenylacetate; lanosterol; vanillylmandelate; glyoxalate; isovalerylglycine; Succinylacetone; 2-Hydroxy-Isovalerate; 2-Methyl-3-Hydroxy-Valerate; 3-Hydroxy-3-Methyl-Glutarate; 3-Hydroxy-Glutarate; 3-Hydroxy-Adipate; 3-Hydroxy-Sebacic Acid; 3-Hydoxy-Suberic Acid.

Boundary reactions, extracellular, both ways: 4-Hydroxy-Butyrate; N-acetyl-L-cysteine; 4-coumarate; 15(R)-HEPE; ecgonine-methyl ester; 12-hydroxy-arachidonate; 18-hydroxy-arachidonate; squalene; 5-guanidino-2-oxopentanoate; 4-androstene-3,17-dione; dehydroepiandrosterone; 16alpha-hydroxydehydroepiandrosterone; 5alpha-androstane-3,17-dione; 5alpha-androstane-3alpha,17beta-diol; estrone; 2-hydroxyestrone; 2-hydroxyestradiol-17beta; 2-methoxyestrone; 2-methoxyestradiol-17beta; 21-hydroxyallopregnanolone; 11-deoxycortisol; 11-deoxycorticosterone; pregnenolone; allopregnanolone; 17alpha-hydroxyprogesterone; 17alpha-hydroxypregnenolone; 5alpha-pregnane-3,20-dione; pregnenolone sulfate; 17alpha-hydroxypregnenolone sulfate; 24-hydroxycholesterol; 26-hydroxycholesterol; 25-hydroxycholesterol; desmosterol; cholesterol-sulfate; 3-iodo-L-tyrosine; 3,5-diiodo-L-tyrosine; 13-cis-retinoate; 9-cis-retinoate; 2,5-dihydroxybenzoate; 3,4-dihydroxymandelate; formyl-N-acetyl-5-methoxykynurenamine; peroxynitrite; (18R)-HEPE; 5(S)-HEPE; 5,15-DiHETE; 15-deoxy-prostaglandin J2; 11-dehydro-thromboxane B2; 4-hydroxy-2-nonenal; homocysteine-thiolactone; gamma-glutamyl-cysteine; N8-acetylspermidine; 5-methoxytryptophol; melatonin; 6-hydroxymelatonin; picolinic acid; N-methylsalsolinol; salsolinol; uroporphyrin I; N-methylhistamine; porphobilinogen; 1,3-diaminopropane; methylamine; propane-1,2-diol; L-xylulose; D-xylulose; malonic-dialdehyde; sphingosine; hexadecenoylcarnitine(9); imidazole-4-acetate; 5-hydroxytryptophol; 5,10-methylene-THF; protoporphyrin; aminoacetone; quinonoid dihydrobiopterin; sphinganine; selenomethionine; N1-acetylspermidine; calcitriol; pristanic acid; 12,13-hydroxyoctadec-9(z)-enoate; 9,10-hydroxyoctadec-12(Z)-enoate; fructose-1,6-bisphosphate; cocaine; 5-amino-2-oxopentanoic acid; Dopamine 4-O-Sulphate; Dopamine-4-O-Glucuronide; Dopamine-3-O-Glucuronide; 5-S-glutathionyl-dopamine; GD3; glucosylceramide pool; GM3; CMP-N-acetylneuraminate; 3,4-Dihydroxyphenylethanol; PI pool; 12(S)-HHT; 5-S-glutathionyl-L-dopa; Galactosyl Glucosyl Ceramide; GA1; NADH; Ursodeoxycholic acid 3-sulfate; 12-HT or M-VI, 12-hydroxy tacrolimus; 1,4-Dihydroxy-midazolam; 2-hydroxy-atorvastatin-acid / ortho-hydroxy-atorvastatin acid; 2-hydroxy-atorvastatin-lactone-glucuronide; 3''-hydroxy-lovastatin acid form; 3'-S-hydroxy-pravastatin; 3'-S-hydroxy-pravastatin-tetranor; 4-hydroxy-atorvastatin-acid / para-hydroxy-atorvastatin acid; 4-hydroxy-atorvastatin-lactone / para-hydroxy-atorvastatin lactone; 6'-beta-hydroxy-lovastatin lactone form; 6'-exomethylene-lovastatin-acid form; 6'-exomethylene-lovastatin lactone form; allopurinol; AM19 (cyclosporine); AM9 (cyclosporine); atorvastatin-acid; atorvastatin-lactone; cyclosporine; desacyl dehydro-pravastatin; ibuprofen-R; 3'-hydroxy-iso-delta-4',5'-hydroxy acid form of lovastatin; lovastatin lactone form; Midazolam; N-desmethyl-rosuvastatin; acid metabolite of nifedipine; hydroxy metabolite of nifedipine; oxypurinol; pitavastatin; pitavastatin-M3; pravastatin; rosuvastatin; rosuvastatin-5S-lactone; Tacrolimus; taurine conjugate of S-ibuprofen; 2-arachidonoylglycerol; TAG-chylomicron pool; fatty acid-chylomicron pool; 1-acylglycerol-chylomicron pool; fatty acid-VLDL pool; 1-acylglycerol-VLDL pool; (10Z)-heptadecenoic acid; (11Z,14Z)-eicosadienoic acid; (11Z,14Z,17Z)-eicosatrienoic acid; (13Z)-eicosenoic acid; (13Z)-octadecenoic acid; (13Z,16Z)-docosadienoic acid; (7Z)-octadecenoic acid; 10,13,16,19-docosatetraenoic acid; 10,13,16-docosatriynoic acid; 12,15,18,21-tetracosatetraenoic acid.

Boundary reactions, extracellular, both ways: 13,16,19-docosatrienoic acid; 7-palmitoleic acid; 8,11-eicosadienoic acid; 9-eicosenoic acid; 9-heptadecylenic acid; cis-cetoleic acid; henicosanoic acid; mead acid; nonadecylic acid; physeteric acid; tricosanoic acid; tridecylic acid; ximenic acid; retinyl palmitate; biomass; chenodiol; LacCer pool; steroids; arachidonate derivatives.